EMBL GEMs Colwellia psychrerythraea GAB14E: Membrane Lipid Metabolism
Organism: Colwellia psychrerythraea GAB14E
57 reactions and 32 genes.
The model file names no subsystems; reactions are grouped by the subsystem or pathway that their identifiers have in BiGG, VMH, KEGG or MetaCyc, so a group may be only a fragment of its pathway.

- Butanoyl-CoA + FAD ⇌ Crotonoyl-CoA + FADH2 in the cytosol. Acyl-CoA dehydrogenase (butanoyl-CoA) (EC 1.3.99.3), encoded by WP_033080861.1 or WP_033082151.1 or WP_033082707.1 or WP_033084312.1.
- (S)-3-Hydroxybutanoyl-CoA ⇌ Crotonoyl-CoA + H2O in the cytosol. 3-hydroxyacyl-CoA dehydratase (3-hydroxybutanoyl-CoA) (EC 4.2.1.55), encoded by WP_033083836.1 or WP_052093617.1 or WP_081967922.1.
- FAD + Hexanoyl-CoA (n-C6:0CoA) ⇌ FADH2 + Trans-Hex-2-enoyl-CoA in the cytosol. Acyl-CoA dehydrogenase (hexanoyl-CoA) (EC 1.3.99.3), encoded by WP_033080861.1 or WP_033082151.1 or WP_033082707.1 or WP_033084312.1.
- (S)-3-Hydroxyhexanoyl-CoA ⇌ H2O + Trans-Hex-2-enoyl-CoA in the cytosol. 3-hydroxyacyl-CoA dehydratase (3-hydroxyhexanoyl-CoA) (EC 4.2.1.74), encoded by WP_033080862.1 or WP_033083836.1 or WP_052093617.1 or WP_081967922.1.
- FAD + Octanoyl-CoA (n-C8:0CoA) ⇌ FADH2 + Trans-Oct-2-enoyl-CoA in the cytosol. Acyl-CoA dehydrogenase (octanoyl-CoA) (EC 1.3.99.3), encoded by WP_033080861.1 or WP_033082151.1 or WP_033082707.1 or WP_033084312.1.
- (S)-3-Hydroxyoctanoyl-CoA ⇌ H2O + Trans-Oct-2-enoyl-CoA in the cytosol. 3-hydroxyacyl-CoA dehydratase (3-hydroxyoctanoyl-CoA) (EC 4.2.1.74), encoded by WP_033080862.1 or WP_033083836.1 or WP_052093617.1 or WP_081967922.1.
- Dodecanoyl-CoA (n-C12:0CoA) + FAD → Trans-Dodec-2-enoyl-CoA + FADH2 in the cytosol. Acyl-CoA dehydrogenase (dodecanoyl-CoA) (EC 1.3.99.3), encoded by WP_033080861.1 or WP_033082151.1 or WP_033082707.1 or WP_033084312.1.
- (S)-3-Hydroxydodecanoyl-CoA ⇌ Trans-Dodec-2-enoyl-CoA + H2O in the cytosol. 3-hydroxyacyl-CoA dehydratase (3-hydroxydodecanoyl-CoA) (EC 4.2.1.74), encoded by WP_033083836.1 or WP_052093617.1 or WP_081967922.1.
- FAD + Tetradecanoyl-CoA (n-C14:0CoA) ⇌ FADH2 + Trans-Tetradec-2-enoyl-CoA in the cytosol. Acyl-CoA dehydrogenase (tetradecanoyl-CoA) (EC 1.3.99.3), encoded by WP_033080861.1 or WP_033082151.1 or WP_033082707.1 or WP_033084312.1.
- Tetradecenoyl-CoA (n-C14:1CoA) ⇌ Trans-Tetradec-2-enoyl-CoA in the cytosol. 3-cis-2-trans-enoyl-CoA isomerase (EC 5.3.3.8), encoded by WP_033083836.1 or WP_052093617.1 or WP_081967912.1.
- (S)-3-Hydroxytetradecanoyl-CoA ⇌ H2O + Trans-Tetradec-2-enoyl-CoA in the cytosol. 3-hydroxyacyl-CoA dehydratase (3-hydroxytetradecanoyl-CoA) (EC 4.2.1.74), encoded by WP_033080862.1 or WP_033083836.1 or WP_052093617.1 or WP_081967922.1.
- FAD + Stearoyl-CoA (n-C18:0CoA) ⇌ FADH2 + Trans-Octadec-2-enoyl-CoA in the cytosol. Acyl-CoA dehydrogenase (octadecanoyl-CoA), encoded by WP_033080861.1 or WP_033082151.1 or WP_033082707.1 or WP_033084312.1.
- Octadecenoyl-CoA (n-C18:1CoA) ⇌ Trans-Octadec-2-enoyl-CoA in the cytosol. 3-cis-2-trans-enoyl-CoA isomerase (EC 5.3.3.8), encoded by WP_033083836.1 or WP_052093617.1 or WP_081967912.1.
- (S)-3-Hydroxyoctadecanoyl-CoA ⇌ H2O + Trans-Octadec-2-enoyl-CoA in the cytosol. 3-hydroxyacyl-CoA dehydratase (3-hydroxyoctadecanoyl-CoA) (EC 4.2.1.134), encoded by WP_033083836.1 or WP_052093617.1 or WP_081967922.1.
- Hexadecenoyl-CoA (n-C16:1CoA) ⇌ Trans-Hexadec-2-enoyl-CoA in the cytosol. 3-cis-2-trans-enoyl-CoA isomerase (EC 5.3.3.8), encoded by WP_033083836.1 or WP_052093617.1 or WP_081967912.1.
- FAD + Palmitoyl-CoA (n-C16:0CoA) ⇌ FADH2 + Trans-Hexadec-2-enoyl-CoA in the cytosol. Acyl-CoA dehydrogenase (hexadecanoyl-CoA) (EC 1.3.99.3), encoded by WP_033080861.1 or WP_033082151.1 or WP_033082707.1 or WP_033084312.1.
- (S)-3-Hydroxyhexadecanoyl-CoA ⇌ H2O + Trans-Hexadec-2-enoyl-CoA in the cytosol. 3-hydroxyacyl-CoA dehydratase (3-hydroxyhexadecanoyl-CoA) (EC 4.2.1.74), encoded by WP_033080862.1 or WP_033083836.1 or WP_052093617.1 or WP_081967922.1.
- Glycerol 3-phosphate + 0.14 Cis-hexadec-9-enoyl-[acyl-carrier protein] (n-C16:1) + 0.04 Myristoyl-ACP (n-C14:0ACP) + Cis-octadec-11-enoyl-[acyl-carrier protein] (n-C18:1) + 0.72 Palmitoyl-ACP (n-C16:0ACP) + 0.1 Cis-tetradec-7-enoyl-[acyl-carrier protein] (n-C14:1) → 2 Acyl carrier protein + 0.02 Phosphatidate (E.coli) in the cytosol. Phosphatidic acid synthase (Ecoli), encoded by WP_033080434.1 and WP_081967871.1.
- Acyl carrier protein + Acetyl-CoA ⇌ Acetyl-ACP + CoA in the cytosol. Acetyl-CoA ACP transacylase (EC 2.3.1.86), encoded by WP_033081310.1 or WP_033082623.1 or WP_033083486.1 or WP_033083634.1.
- Acetyl-ACP + H+ + Malonyl-[acyl-carrier protein] → Acyl carrier protein + Acetoacetyl-ACP + CO2 in the cytosol. Beta-ketoacyl-ACP synthase (EC 2.3.1.86), encoded by WP_033081310.1 or WP_033082623.1 or WP_033083486.1 or WP_033084281.1.
- Acyl carrier protein + Malonyl-CoA ⇌ CoA + Malonyl-[acyl-carrier protein] in the cytosol. Malonyl-CoA-ACP transacylase (EC 2.3.1.86), encoded by WP_033084283.1 or (WP_011043112.1 and WP_033084283.1).
- Acetyl-CoA + H+ + Malonyl-[acyl-carrier protein] → Acetoacetyl-ACP + CO2 + CoA in the cytosol. Beta-ketoacyl-ACP synthase (2) (EC 2.3.1.180), encoded by WP_033080409.1 or WP_033083486.1 or WP_033083634.1.
- Dodecanoyl-ACP (n-C12:0ACP) + 2 H+ + Malonyl-[acyl-carrier protein] + NADPH → (R)-3-Hydroxytetradecanoyl-[acyl-carrier protein] + Acyl carrier protein + CO2 + NADP+ in the cytosol. 3-hydroxy-myristoyl-ACP synthesis, encoded by (WP_033081310.1 and WP_033084282.1) or (WP_033084281.1 and WP_033084282.1).
- H+ + Malonyl-[acyl-carrier protein] → Acetyl-ACP + CO2 in the cytosol. Malonyl-ACP decarboxylase (EC 4.1.1.87), encoded by WP_033081310.1 or WP_033083486.1.
- CTP + H+ + 0.02 Phosphatidate (E.coli) ⇌ Diphosphate + 0.02 CDPdiacylglycerol (E coli) in the cytosol. CDP-Diacylglycerol synthetase (Ecoli), encoded by WP_033080826.1.
- Glycerol 3-phosphate + 0.02 CDPdiacylglycerol (E coli) ⇌ CMP + H+ + 0.02 Phosphatidylglycerophosphate (Ecoli) in the cytosol. Phosphatidylglycerol synthase (Ecoli), encoded by WP_033084647.1.
- H2O + 0.02 Phosphatidylglycerophosphate (Ecoli) → Phosphate + 0.02 Phosphatidylglycerol (Ecoli) in the cytosol. Phosphatidylglycerol phosphate phosphatase (Ecoli) (EC 3.1.3.27), encoded by WP_033080806.1.
- L-Serine + 0.02 CDPdiacylglycerol (E coli) ⇌ CMP + H+ + 0.02 Phosphatidylserine (Ecoli) in the cytosol. Phosphatidylserine syntase (Ecoli), encoded by WP_033084222.1.
- H+ + 0.02 Phosphatidylserine (Ecoli) → CO2 + 0.02 Phosphatidylethanolamine (ecoli) in the cytosol. Phosphatidylserine decarboxylase (Ecoli) (EC 4.1.1.65), encoded by WP_033083140.1.
- 2 Acetyl-CoA ⇌ Acetoacetyl-CoA + CoA in the cytosol. Acetyl-CoA C-acetyltransferase (EC 2.3.1.9), encoded by WP_033083837.1 or WP_033084475.1.
- Acetoacetyl-CoA + H+ + NADH ⇌ (S)-3-Hydroxybutanoyl-CoA + NAD+ in the cytosol. 3-hydroxyacyl-CoA dehydrogenase (acetoacetyl-CoA) (EC 1.1.1.35), encoded by WP_033083836.1 or WP_081967922.1.
- (S)-3-Hydroxybutanoyl-CoA + NAD+ → Acetoacetyl-CoA + H+ + NADH in the cytosol. 3-hydroxyacyl-CoA dehydrogenase (acetoacetyl-CoA) (EC 1.1.1.35), encoded by WP_033083836.1 or WP_081967912.1 or WP_081967922.1.
- Acetoacetyl-CoA + CoA → 2 Acetyl-CoA in the cytosol. 3-ketoacyl-CoA thiolase (EC 2.3.1.9), encoded by WP_033080860.1 or WP_033083837.1 or WP_033084475.1.
- Acetyl-CoA + Butanoyl-CoA ⇌ 3-Oxohexanoyl-CoA + CoA in the cytosol. Acetyl-CoA C-acyltransferase (butanoyl-CoA) (r) (EC 2.3.1.9), encoded by WP_033083837.1 or WP_033084475.1.
- 3-Oxohexanoyl-CoA + H+ + NADH ⇌ (S)-3-Hydroxyhexanoyl-CoA + NAD+ in the cytosol. 3-hydroxyacyl-CoA dehydrogenase (3-oxohexanoyl-CoA) (EC 1.1.1.35), encoded by WP_033083836.1 or WP_081967922.1.
- (S)-3-Hydroxyhexanoyl-CoA + NAD+ → 3-Oxohexanoyl-CoA + H+ + NADH in the cytosol. 3-hydroxyacyl-CoA dehydrogenase (3-oxohexanoyl-CoA) (EC 1.1.1.35), encoded by WP_033083836.1 or WP_081967912.1 or WP_081967922.1.
- Acetyl-CoA + Hexanoyl-CoA (n-C6:0CoA) ⇌ 3-Oxooctanoyl-CoA + CoA in the cytosol. Acetyl-CoA C-acyltransferase (hexanoyl-CoA) (r) (EC 2.3.1.9), encoded by WP_033083837.1 or WP_033084475.1.
- 3-Oxooctanoyl-CoA + H+ + NADH ⇌ (S)-3-Hydroxyoctanoyl-CoA + NAD+ in the cytosol. 3-hydroxyacyl-CoA dehydrogenase (3-oxooctanoyl-CoA) (EC 1.1.1.35), encoded by WP_033083836.1 or WP_081967922.1.
- (S)-3-Hydroxyoctanoyl-CoA + NAD+ → 3-Oxooctanoyl-CoA + H+ + NADH in the cytosol. 3-hydroxyacyl-CoA dehydrogenase (3-oxooctanoyl-CoA) (EC 1.1.1.35), encoded by WP_033083836.1 or WP_081967912.1 or WP_081967922.1.
- Acetyl-CoA + Octanoyl-CoA (n-C8:0CoA) ⇌ 3-Oxodecanoyl-CoA + CoA in the cytosol. Acetyl-CoA C-acyltransferase (octanoyl-CoA) (r) (EC 2.3.1.9), encoded by WP_033083837.1 or WP_033084475.1.
- 3-Oxodecanoyl-CoA + H+ + NADH ⇌ (S)-3-Hydroxydecanoyl-CoA + NAD+ in the cytosol. 3-hydroxyacyl-CoA dehydrogenase (3-oxodecanoyl-CoA) (EC 1.1.1.35), encoded by WP_033083836.1 or WP_081967922.1.
- (S)-3-Hydroxydecanoyl-CoA ⇌ Trans-Dec-2-enoyl-CoA + H2O in the cytosol. 3-hydroxyacyl-CoA dehydratase (3-hydroxydecanoyl-CoA) (EC 4.2.1.74), encoded by WP_033080862.1 or WP_033083836.1 or WP_052093617.1 or WP_081967922.1.
- Decanoyl-CoA (n-C10:0CoA) + FAD ⇌ Trans-Dec-2-enoyl-CoA + FADH2 in the cytosol. Acyl-CoA dehydrogenase (decanoyl-CoA) (EC 1.3.99.3), encoded by WP_033080861.1 or WP_033082151.1 or WP_033082707.1 or WP_033084312.1.
- (S)-3-Hydroxydecanoyl-CoA + NAD+ → 3-Oxodecanoyl-CoA + H+ + NADH in the cytosol. 3-hydroxyacyl-CoA dehydrogenase (3-oxodecanoyl-CoA) (EC 1.1.1.35), encoded by WP_033083836.1 or WP_081967912.1 or WP_081967922.1.
- Acetyl-CoA + Dodecanoyl-CoA (n-C12:0CoA) ⇌ 3-Oxotetradecanoyl-CoA + CoA in the cytosol. Acetyl-CoA C-acyltransferase (dodecanoyl-CoA) (r) (EC 2.3.1.9), encoded by WP_033083837.1 or WP_033084475.1.
- 3-Oxotetradecanoyl-CoA + H+ + NADH ⇌ (S)-3-Hydroxytetradecanoyl-CoA + NAD+ in the cytosol. 3-hydroxyacyl-CoA dehydrogenase (3-oxotetradecanoyl-CoA) (EC 1.1.1.35), encoded by WP_033083836.1 or WP_081967922.1.
- (S)-3-Hydroxytetradecanoyl-CoA + NAD+ → 3-Oxotetradecanoyl-CoA + H+ + NADH in the cytosol. 3-hydroxyacyl-CoA dehydrogenase (3-oxotetradecanoyl-CoA) (EC 1.1.1.35), encoded by WP_033083836.1 or WP_081967912.1 or WP_081967922.1.
- Acetyl-CoA + Tetradecanoyl-CoA (n-C14:0CoA) ⇌ 3-Oxohexadecanoyl-CoA + CoA in the cytosol. Acetyl-CoA C-acyltransferase (tetradecanoyl-CoA) (r) (EC 2.3.1.9), encoded by WP_033083837.1 or WP_033084475.1.
- 3-Oxohexadecanoyl-CoA + H+ + NADH ⇌ (S)-3-Hydroxyhexadecanoyl-CoA + NAD+ in the cytosol. 3-hydroxyacyl-CoA dehydrogenase (3-oxohexadecanoyl-CoA) (EC 1.1.1.35), encoded by WP_033083836.1 or WP_081967922.1.
- (S)-3-Hydroxyhexadecanoyl-CoA + NAD+ → 3-Oxohexadecanoyl-CoA + H+ + NADH in the cytosol. 3-hydroxyacyl-CoA dehydrogenase (3-oxohexadecanoyl-CoA) (EC 1.1.1.35), encoded by WP_033083836.1 or WP_081967912.1 or WP_081967922.1.
- 3-Oxooctadecanoyl-CoA + CoA ⇌ Acetyl-CoA + Palmitoyl-CoA (n-C16:0CoA) in the cytosol. Acetyl-CoA acyltransferase (hexadecanoyl-CoA), (r), encoded by WP_033083837.1 or WP_033084475.1.
- Acetyl-CoA + ATP + Bicarbonate → ADP + H+ + Malonyl-CoA + Phosphate in the cytosol. Acetyl-CoA carboxylase (EC 6.4.1.2), encoded by WP_033080836.1 and WP_033081305.1 and WP_033082338.1 and WP_033082339.1.
- 3-Oxododecanoyl-CoA + CoA → Acetyl-CoA + Decanoyl-CoA (n-C10:0CoA) in the cytosol. Acetyl-CoA C-acyltransferase (decanoyl-CoA) (r) (EC 2.3.1.9), encoded by WP_033083837.1 or WP_033084475.1.
- 3-Oxododecanoyl-CoA + H+ + NADH ⇌ (S)-3-Hydroxydodecanoyl-CoA + NAD+ in the cytosol. 3-hydroxyacyl-CoA dehydrogenase (3-oxododecanoyl-CoA) (EC 1.1.1.35), encoded by WP_033083836.1 or WP_081967922.1.
- (S)-3-Hydroxydodecanoyl-CoA + NAD+ → 3-Oxododecanoyl-CoA + H+ + NADH in the cytosol. 3-hydroxyacyl-CoA dehydrogenase (3-oxododecanoyl-CoA) (EC 1.1.1.35), encoded by WP_033083836.1 or WP_081967912.1 or WP_081967922.1.
- 3-Oxooctadecanoyl-CoA + H+ + NADH ⇌ (S)-3-Hydroxyoctadecanoyl-CoA + NAD+ in the cytosol. 3-hydroxyacyl-CoA dehydrogenase (3-oxooctadecanoyl-CoA), peroxisomal (EC 1.1.1.35), encoded by WP_033083836.1 or WP_081967922.1.
- (S)-3-Hydroxyoctadecanoyl-CoA + NAD+ → 3-Oxooctadecanoyl-CoA + H+ + NADH in the cytosol. 3-hydroxyacyl-CoA dehydrogenase (3-oxooctadecanoyl-CoA) (EC 1.1.1.35), encoded by WP_033083836.1 or WP_081967912.1 or WP_081967922.1.

Genes: WP_033083837.1, WP_033084475.1, WP_033080836.1, WP_033081305.1, WP_033082338.1, WP_033082339.1, WP_033080861.1, WP_033082151.1, WP_033082707.1, WP_033084312.1, WP_033081310.1, WP_033082623.1, WP_033083486.1, WP_033083634.1, WP_033083836.1, WP_052093617.1, WP_081967912.1, WP_033080826.1, WP_081967922.1, WP_033080862.1, WP_033084281.1, WP_033080409.1, WP_033084282.1, WP_033080860.1, WP_033084283.1, WP_011043112.1, WP_033080434.1, WP_081967871.1, WP_033080806.1, WP_033084647.1, WP_033083140.1, WP_033084222.1